2751_or_mb1_mdr_rdr_dp_mb2_lib_bz_fix (JorgeAEP/JorgeEspejel_MasterThesis): Methylglyoxal Metabolism
Organism: an organism or community that the file does not name
7 reactions and 19 genes.
The model file names no subsystems; reactions are grouped by the subsystem or pathway that their identifiers have in BiGG, VMH, KEGG or MetaCyc, so a group may be only a fragment of its pathway.

1. Aminoacetone:oxygen oxidoreductase(deaminating)(flavin-containing) (AACTOOR), EC 1.4.3.21, 1.4.3.4, 1.4.3.6
   Aminoacetone + H2O + O2 -> Hydrogen peroxide + Methylglyoxal + Ammonium  (cytosol)
   Genes: MPMADM_05569

2. Aldose reductase (methylglyoxal) (ALR2), EC 1.1.1.-
   H+ + Methylglyoxal + NADPH -> Acetol cytosol + NADP+  (cytosol)
   Genes: MPMADM_01382 or MPMADM_01944 or MPMADM_02012 or MPMADM_03621 or MPMADM_04187 or MPMADM_04478 or MPMADM_05568

3. Glyoxalase III (GLYOX3), EC 4.2.1.130
   H2O + Methylglyoxal -> H+ + D-Lactate  (cytosol)
   Genes: MPMADM_04162

4. D-Lactaldehyde:NAD+ 1-oxidoreductase (LALDO2x), EC 1.1.1.78, 1.1.1.79
   H+ + Methylglyoxal + NADH -> D-Lactaldehyde + NAD+  (cytosol)
   Genes: MPMADM_04002

5. Lactoylglutathione lyase (LGTHL), EC 4.4.1.5
   Reduced glutathione + Methylglyoxal -> (R)-S-Lactoylglutathione  (cytosol)
   Genes: MPMADM_00299 or MPMADM_00862 or MPMADM_04221 or MPMADM_04611

6. Hydroxyacylglutathione hydrolase (GLYOX), EC 3.1.2.6
   H2O + (R)-S-Lactoylglutathione -> Reduced glutathione + H+ + D-Lactate  (cytosol)
   Genes: MPMADM_02402 or MPMADM_04031 or MPMADM_04218 or MPMADM_04221 or MPMADM_05025

7. Methylglyoxal synthase (MGSA), EC 4.2.3.3
   Dihydroxyacetone phosphate -> Methylglyoxal + Phosphate  (cytosol)
   Genes: MPMADM_04414 (can also be spontaneous)